output_pathwaytools_HS (PaulineGHG/aucomana), a genome-scale metabolic model of an organism or community that the file does not name: subsystems with one or two reactions (part 4 of 6)

acyl carrier protein activation
1. holo-(acyl-carrier-protein) synthase (HOLO-ACP-SYNTH-RXN)
   all apo-acyl carrier proteins + CoA → adenosine 3',5'-bisphosphate + all holo-acyl carrier proteins + H+  (cytosol)
   Genes: (CP000802_1_2709) or (CP000802_1_3677)

S-adenosyl-L-methionine cycle II
1. 5-methyltetrahydropteroyltriglutamate-- homocysteine S-methyltransferase (HOMOCYSMET-RXN)
   5-methyltetrahydropteroyl tri-L-glutamate + L-homocysteine → tetrahydropteroyl tri-L-glutamate + L-methionine  (cytosol)
   Genes: (CP000802_1_4255) or (CP000802_1_4053)
2. S-adenosylmethionine synthetase (S-ADENMETSYN-RXN)
   ATP + H2O + L-methionine → S-adenosyl-L-methionine + phosphate + diphosphate  (cytosol)
   Genes: CP000802_1_3096

L-methionine biosynthesis III
1. 5-methyltetrahydropteroyltriglutamate-- homocysteine S-methyltransferase (HOMOCYSMET-RXN)
   5-methyltetrahydropteroyl tri-L-glutamate + L-homocysteine → tetrahydropteroyl tri-L-glutamate + L-methionine  (cytosol)
   Genes: (CP000802_1_4255) or (CP000802_1_4053)
2. methionine synthase (HOMOCYSMETB12-RXN)
   L-homocysteine + a 5-methyltetrahydrofolate → L-methionine + a tetrahydrofolate  (cytosol)
   Genes: CP000802_1_4255

L-methionine salvage from L-homocysteine
1. methionine synthase (HOMOCYSMETB12-RXN)
   L-homocysteine + a 5-methyltetrahydrofolate → L-methionine + a tetrahydrofolate  (cytosol)
   Genes: CP000802_1_4255

L-threonine biosynthesis
1. homoserine kinase (HOMOSERKIN-RXN)
   L-homoserine + ATP → H+ + O-phospho-L-homoserine + ADP  (cytosol)
   Genes: CP000802_1_0004
2. threonine synthase (THRESYN-RXN)
   O-phospho-L-homoserine + H2O → phosphate + L-threonine  (cytosol)
   Genes: CP000802_1_0005

mono-trans, poly-cis decaprenyl phosphate biosynthesis
1. isopentenyl-diphosphate delta-isomerase, type 1 (IPPISOM-RXN)
   isopentenyl diphosphate ⇌ prenyl diphosphate  (cytosol)
   Genes: CP000802_1_3043

salicylate biosynthesis I
1. isochorismate synthase, entC (ISOCHORSYN-RXN)
   chorismate ⇌ isochorismate  (cytosol)
   Genes: (CP000802_1_0643) or (CP000802_1_2400)

Kdo transfer to lipid IVA I
1. 3-deoxy-D-manno-octulosonic-acid transferase (KDOTRANS-RXN)
   CMP-3-deoxy-β-D-manno-octulosonate + lipid IVA (E. coli) → α-Kdo-(2→6)-lipid IVA (E. coli) + CMP + H+  (cytosol)
   Genes: CP000802_1_3844

Kdo transfer to lipid IVA II
1. 3-deoxy-D-manno-octulosonic-acid transferase (KDOTRANS-RXN)
   CMP-3-deoxy-β-D-manno-octulosonate + lipid IVA (E. coli) → α-Kdo-(2→6)-lipid IVA (E. coli) + CMP + H+  (cytosol)
   Genes: CP000802_1_3844

D-glucosaminate degradation
1. 2-dehydro-3-deoxyphosphogluconate aldolase/4-hydroxy-2-oxoglutarate aldolase (KDPGALDOL-RXN)
   2-dehydro-3-deoxy-D-gluconate 6-phosphate → pyruvate + D-glyceraldehyde 3-phosphate  (cytosol)
   Genes: (CP000802_1_1936) or (CP000802_1_3905)
2. PTS system, alpha-glucoside-specific IIBC component (RXN-14729)
   an [HPr protein]-Nπ-phospho-L-histidine [cytosol] + 2-amino-2-deoxy-D-gluconate [extracellular] → 2-amino-2-deoxy-D-gluconate 6-phosphate [cytosol] + an [HPr]-L-histidine [cytosol]
   Genes: (CP000802_1_1611) or (CP000802_1_2539) or (CP000802_1_0722) or (CP000802_1_2830) or (CP000802_1_4437) or (CP000802_1_1812) or (CP000802_1_2554) or (CP000802_1_2219) or (CP000802_1_2541) or (CP000802_1_2293) or (CP000802_1_3330) or (CP000802_1_3808) or (CP000802_1_4128) or (CP000802_1_2220) or (CP000802_1_3894) or (CP000802_1_1612) or (CP000802_1_3936) or (CP000802_1_4493) or (CP000802_1_3323) or (CP000802_1_2842) or (CP000802_1_1688) or (CP000802_1_1899) or (CP000802_1_4127) or (CP000802_1_1218)

Entner-Doudoroff shunt
1. phosphogluconate dehydratase (PGLUCONDEHYDRAT-RXN)
   D-gluconate 6-phosphate → H2O + 2-dehydro-3-deoxy-D-gluconate 6-phosphate  (cytosol)
   Genes: CP000802_1_1937
2. 2-dehydro-3-deoxyphosphogluconate aldolase/4-hydroxy-2-oxoglutarate aldolase (KDPGALDOL-RXN)
   2-dehydro-3-deoxy-D-gluconate 6-phosphate → pyruvate + D-glyceraldehyde 3-phosphate  (cytosol)
   Genes: (CP000802_1_1936) or (CP000802_1_3905)

2-deoxy-D-glucose 6-phosphate degradation
1. RXN-18513
   2-deoxy-D-glucono-1,5-lactone + H2O → 2-deoxy-D-gluconate + H+  (cytosol)
2. 2-deoxy-D-gluconate 3-dehydrogenase (KDUD-RXN)
   2-deoxy-D-gluconate + NAD+ → 3-dehydro-2-deoxy-D-gluconate + NADH + H+  (cytosol)
   Genes: CP000802_1_2984

lactose degradation II
1. beta-galactosidase (KETOLACTOSE-RXN)
   3'-ketolactose + H2O → 3-keto-β-D-galactose + D-glucopyranose  (cytosol)
   Genes: (CP000802_1_3256) or (CP000802_1_0408)

UDP-N-acetyl-D-galactosamine biosynthesis III
1. glucose-6-phosphate isomerase (PGLUCISOM-RXN)
   D-glucopyranose 6-phosphate ⇌ β-D-fructofuranose 6-phosphate  (cytosol)
   Genes: CP000802_1_4264
2. glutamine-fructose-6-phosphate transaminase (isomerizing) (L-GLN-FRUCT-6-P-AMINOTRANS-RXN)
   L-glutamine + β-D-fructofuranose 6-phosphate ⇌ D-glucosamine 6-phosphate + L-glutamate  (cytosol)
   Genes: CP000802_1_3944

methylglyoxal degradation V
1. aldehyde dehydrogenase A (LACTALDDEHYDROG-RXN)
   (S)-lactaldehyde + H2O + NAD+ → (S)-lactate + NADH + 2 H+  (cytosol)
   Genes: CP000802_1_1493
2. L-lactate dehydrogenase (cytochrome) (L-LACTATE-DEHYDROGENASE-CYTOCHROME-RXN)
   (S)-lactate + 2 an oxidized c-type cytochrome → pyruvate + 2 a reduced c-type cytochrome + 2 H+  (cytosol)
   Genes: CP000802_1_3819

L-rhamnose degradation II
1. aldehyde dehydrogenase A (LACTALDDEHYDROG-RXN)
   (S)-lactaldehyde + H2O + NAD+ → (S)-lactate + NADH + 2 H+  (cytosol)
   Genes: CP000802_1_1493

L-lactaldehyde degradation (aerobic)
1. aldehyde dehydrogenase A (LACTALDDEHYDROG-RXN)
   (S)-lactaldehyde + H2O + NAD+ → (S)-lactate + NADH + 2 H+  (cytosol)
   Genes: CP000802_1_1493

L-lactaldehyde degradation (anaerobic)
1. lactaldehyde reductase (LACTALDREDUCT-RXN)
   (S)-propane-1,2-diol + NAD+ ⇌ (S)-lactaldehyde + NADH + H+  (cytosol)
   Genes: CP000802_1_2935

(Kdo)2-lipid A biosynthesis I
1. lipid A biosynthesis lauroyl acyltransferase (LAUROYLACYLTRAN-RXN)
   a dodecanoyl-[acp] + α-Kdo-(2->4)-α-Kdo-(2->6)-lipid IVA (E. coli) → α-Kdo-(2->4)-α-Kdo-(2->6)-(lauroyl)-lipid IVA (E. coli) + a soluble [acyl-carrier protein]  (cytosol)
   Genes: CP000802_1_1171
2. lipid A biosynthesis (KDO)2-(lauroyl)-lipid IVA acyltransferase (MYRISTOYLACYLTRAN-RXN)
   a myristoyl-[acp] + α-Kdo-(2->4)-α-Kdo-(2->6)-(lauroyl)-lipid IVA (E. coli) → α-D-Kdo-(2→4)-α-D-Kdo-(2→6)-lipid A (E. coli) + a soluble [acyl-carrier protein]  (cytosol)
   Genes: CP000802_1_1942

N-end rule pathway I (prokaryotic)
1. leucyl/phenylalanyl-tRNA--protein transferase (LEUCYLTRANSFERASE-RXN)
   an L-leucyl-[tRNALeu] + an N-terminal L-lysyl-[protein] → a [protein] N-terminal L-leucyl-L-lysine + H+ + a tRNALeu  (cytosol)
   Genes: CP000802_1_0986
2. leucyl/phenylalanyl-tRNA--protein transferase (RXN-17846)
   an L-leucyl-[tRNALeu] + an N-terminal arginyl-[protein] → a [protein] N-terminal L-leucyl-L-arginine + a tRNALeu + H+  (cytosol)
   Genes: CP000802_1_0986

desferrioxamine B biosynthesis
1. lysine decarboxylase, constitutive (LYSDECARBOX-RXN)
   L-lysine + H+ → cadaverine + CO2  (cytosol)
   Genes: (CP000802_1_0189) or (CP000802_1_4371)

lupanine biosynthesis
1. lysine decarboxylase, constitutive (LYSDECARBOX-RXN)
   L-lysine + H+ → cadaverine + CO2  (cytosol)
   Genes: (CP000802_1_0189) or (CP000802_1_4371)

aminopropylcadaverine biosynthesis
1. lysine decarboxylase, constitutive (LYSDECARBOX-RXN)
   L-lysine + H+ → cadaverine + CO2  (cytosol)
   Genes: (CP000802_1_0189) or (CP000802_1_4371)

bisucaberin biosynthesis
1. lysine decarboxylase, constitutive (LYSDECARBOX-RXN)
   L-lysine + H+ → cadaverine + CO2  (cytosol)
   Genes: (CP000802_1_0189) or (CP000802_1_4371)

L-lysine degradation X
1. lysine decarboxylase, constitutive (LYSDECARBOX-RXN)
   L-lysine + H+ → cadaverine + CO2  (cytosol)
   Genes: (CP000802_1_0189) or (CP000802_1_4371)
2. gamma-glutamyl-gamma-aminobutyraldehyde dehydrogenase (RXN0-7318)
   5-aminopentanal + NAD+ + H2O → 5-aminopentanoate + NADH + 2 H+  (cytosol)
   Genes: CP000802_1_1408

L-lysine degradation I
1. lysine decarboxylase, constitutive (LYSDECARBOX-RXN)
   L-lysine + H+ → cadaverine + CO2  (cytosol)
   Genes: (CP000802_1_0189) or (CP000802_1_4371)
2. gamma-glutamyl-gamma-aminobutyraldehyde dehydrogenase (RXN0-7318)
   5-aminopentanal + NAD+ + H2O → 5-aminopentanoate + NADH + 2 H+  (cytosol)
   Genes: CP000802_1_1408

desferrioxamine E biosynthesis
1. lysine decarboxylase, constitutive (LYSDECARBOX-RXN)
   L-lysine + H+ → cadaverine + CO2  (cytosol)
   Genes: (CP000802_1_0189) or (CP000802_1_4371)

PWY0-1601
1. lysine decarboxylase, constitutive (LYSDECARBOX-RXN)
   L-lysine + H+ → cadaverine + CO2  (cytosol)
   Genes: (CP000802_1_0189) or (CP000802_1_4371)

fatty acid biosynthesis (plant mitochondria)
1. malonyl CoA-acyl carrier protein transacylase (MALONYL-COA-ACP-TRANSACYL-RXN)
   malonyl-CoA + a soluble [acyl-carrier protein] → CoA + a malonyl-[acp]  (cytosol)
   Genes: CP000802_1_1209

mupirocin biosynthesis
1. malonyl CoA-acyl carrier protein transacylase (MALONYL-COA-ACP-TRANSACYL-RXN)
   malonyl-CoA + a soluble [acyl-carrier protein] → CoA + a malonyl-[acp]  (cytosol)
   Genes: CP000802_1_1209

fatty acid biosynthesis initiation I
1. acetyl-CoA carboxylase, carboxyl transferase, beta subunit (RXN0-5055)
   acetyl-CoA + a [carboxyl-carrier protein dimer]-N6-carboxybiotinyl-L-lysine → malonyl-CoA + a [biotin carboxyl-carrier-protein dimer]-N6-biotinyl-L-lysine  (cytosol)
   Genes: (CP000802_1_0188) or (CP000802_1_2456)
2. malonyl CoA-acyl carrier protein transacylase (MALONYL-COA-ACP-TRANSACYL-RXN)
   malonyl-CoA + a soluble [acyl-carrier protein] → CoA + a malonyl-[acp]  (cytosol)
   Genes: CP000802_1_1209

D-xylose degradation IV
1. malate synthase A (MALSYN-RXN)
   glyoxylate + acetyl-CoA + H2O → H+ + (S)-malate + CoA  (cytosol)
   Genes: (CP000802_1_4249) or (CP000802_1_3146)

crotonyl-CoA/ethylmalonyl-CoA/hydroxybutyryl-CoA cycle (engineered)
1. malate synthase A (MALSYN-RXN)
   glyoxylate + acetyl-CoA + H2O → H+ + (S)-malate + CoA  (cytosol)
   Genes: (CP000802_1_4249) or (CP000802_1_3146)
2. methylmalonyl-CoA mutase (METHYLMALONYL-COA-MUT-RXN)
   (R)-methylmalonyl-CoA ⇌ succinyl-CoA  (cytosol)
   Genes: CP000802_1_3072

L-arabinose degradation IV
1. malate synthase A (MALSYN-RXN)
   glyoxylate + acetyl-CoA + H2O → H+ + (S)-malate + CoA  (cytosol)
   Genes: (CP000802_1_4249) or (CP000802_1_3146)

mannitol degradation I
1. mannitol-1-phosphate 5-dehydrogenase (MANNPDEHYDROG-RXN)
   D-mannitol 1-phosphate + NAD+ ⇌ H+ + β-D-fructofuranose 6-phosphate + NADH  (cytosol)
   Genes: CP000802_1_3809

mannitol cycle
1. mannitol-1-phosphate 5-dehydrogenase (MANNPDEHYDROG-RXN)
   D-mannitol 1-phosphate + NAD+ ⇌ H+ + β-D-fructofuranose 6-phosphate + NADH  (cytosol)
   Genes: CP000802_1_3809
2. RXN-14515
   keto-D-fructose → β-D-fructofuranose  (cytosol)

beta-(1,4)-mannan degradation
1. phosphomannomutase (PHOSMANMUT-RXN)
   α-D-mannose 1-phosphate ⇌ D-mannopyranose 6-phosphate  (cytosol)
   Genes: CP000802_1_2161
2. mannose-6-phosphate isomerase, class I (MANNPISOM-RXN)
   D-mannopyranose 6-phosphate ⇌ β-D-fructofuranose 6-phosphate  (cytosol)
   Genes: CP000802_1_1680

mannitol degradation II
1. mannose-6-phosphate isomerase, class I (MANNPISOM-RXN)
   D-mannopyranose 6-phosphate ⇌ β-D-fructofuranose 6-phosphate  (cytosol)
   Genes: CP000802_1_1680

beta-1,4-D-mannosyl-N-acetyl-D-glucosamine degradation
1. phosphomannomutase (PHOSMANMUT-RXN)
   α-D-mannose 1-phosphate ⇌ D-mannopyranose 6-phosphate  (cytosol)
   Genes: CP000802_1_2161
2. mannose-6-phosphate isomerase, class I (MANNPISOM-RXN)
   D-mannopyranose 6-phosphate ⇌ β-D-fructofuranose 6-phosphate  (cytosol)
   Genes: CP000802_1_1680

PWY3O-1743
1. mannose-6-phosphate isomerase, class I (MANNPISOM-RXN)
   D-mannopyranose 6-phosphate ⇌ β-D-fructofuranose 6-phosphate  (cytosol)
   Genes: CP000802_1_1680

mannitol biosynthesis
1. mannose-6-phosphate isomerase, class I (MANNPISOM-RXN)
   D-mannopyranose 6-phosphate ⇌ β-D-fructofuranose 6-phosphate  (cytosol)
   Genes: CP000802_1_1680

1,5-anhydrofructose degradation
1. mannose-6-phosphate isomerase, class I (MANNPISOM-RXN)
   D-mannopyranose 6-phosphate ⇌ β-D-fructofuranose 6-phosphate  (cytosol)
   Genes: CP000802_1_1680
2. glucose-6-phosphate isomerase (PGLUCISOM-RXN)
   D-glucopyranose 6-phosphate ⇌ β-D-fructofuranose 6-phosphate  (cytosol)
   Genes: CP000802_1_4264

D-mannose degradation I
1. PTS system, N-acetylglucosamine-specific IICBA component (TRANS-RXN-165)
   an [HPr protein]-Nπ-phospho-L-histidine [cytosol] + D-Mannose [extracellular] → D-mannopyranose 6-phosphate [cytosol] + an [HPr]-L-histidine [cytosol]
   Genes: (CP000802_1_1611) or (CP000802_1_2539) or (CP000802_1_0722) or (CP000802_1_2830) or (CP000802_1_4437) or (CP000802_1_1812) or (CP000802_1_2554) or (CP000802_1_2219) or (CP000802_1_2541) or (CP000802_1_2293) or (CP000802_1_3330) or (CP000802_1_3808) or (CP000802_1_4128) or (CP000802_1_2220) or (CP000802_1_3894) or (CP000802_1_1612) or (CP000802_1_3936) or (CP000802_1_4493) or (CP000802_1_3323) or (CP000802_1_2842) or (CP000802_1_1688) or (CP000802_1_1899) or (CP000802_1_4127) or (CP000802_1_1218)
2. mannose-6-phosphate isomerase, class I (MANNPISOM-RXN)
   D-mannopyranose 6-phosphate ⇌ β-D-fructofuranose 6-phosphate  (cytosol)
   Genes: CP000802_1_1680

L-cysteine degradation III
1. 3-mercaptopyruvate sulfurtransferase (MERCAPYSTRANS-RXN)
   2-oxo-3-sulfanylpropanoate + a reduced thioredoxin → pyruvate + hydrogen sulfide + an oxidized thioredoxin  (cytosol)
   Genes: CP000802_1_2659

formate assimilation into 5,10-methylenetetrahydrofolate
1. methylenetetrahydrofolate dehydrogenase/methenyltetrahydrofolate cyclohydrolase (METHYLENETHFDEHYDROG-NADP-RXN)
   a 5,10-methylenetetrahydrofolate + NADP+ ⇌ a 5,10-methenyltetrahydrofolate + NADPH  (cytosol)
   Genes: CP000802_1_0603
2. methylenetetrahydrofolate dehydrogenase/methenyltetrahydrofolate cyclohydrolase (METHENYLTHFCYCLOHYDRO-RXN)
   a 5,10-methenyltetrahydrofolate + H2O ⇌ an N10-formyltetrahydrofolate + H+  (cytosol)
   Genes: CP000802_1_0603

reductive acetyl coenzyme A pathway I (homoacetogenic bacteria)
1. methylenetetrahydrofolate dehydrogenase/methenyltetrahydrofolate cyclohydrolase (METHYLENETHFDEHYDROG-NADP-RXN)
   a 5,10-methylenetetrahydrofolate + NADP+ ⇌ a 5,10-methenyltetrahydrofolate + NADPH  (cytosol)
   Genes: CP000802_1_0603
2. methylenetetrahydrofolate dehydrogenase/methenyltetrahydrofolate cyclohydrolase (METHENYLTHFCYCLOHYDRO-RXN)
   a 5,10-methenyltetrahydrofolate + H2O ⇌ an N10-formyltetrahydrofolate + H+  (cytosol)
   Genes: CP000802_1_0603

L-histidine degradation III
1. methylenetetrahydrofolate dehydrogenase/methenyltetrahydrofolate cyclohydrolase (METHENYLTHFCYCLOHYDRO-RXN)
   a 5,10-methenyltetrahydrofolate + H2O ⇌ an N10-formyltetrahydrofolate + H+  (cytosol)
   Genes: CP000802_1_0603

propanoyl CoA degradation I
1. methylmalonyl-CoA mutase (METHYLMALONYL-COA-MUT-RXN)
   (R)-methylmalonyl-CoA ⇌ succinyl-CoA  (cytosol)
   Genes: CP000802_1_3072

conversion of succinate to propanoate
1. methylmalonyl-CoA mutase (METHYLMALONYL-COA-MUT-RXN)
   (R)-methylmalonyl-CoA ⇌ succinyl-CoA  (cytosol)
   Genes: CP000802_1_3072
2. methylmalonyl-CoA decarboxylase (RXN0-310)
   H+ + (R)-methylmalonyl-CoA → propanoyl-CoA + CO2  (cytosol)
   Genes: CP000802_1_3074

S-methyl-5'-thioadenosine degradation IV
1. MTA/SAH nucleosidase (METHYLTHIOADENOSINE-NUCLEOSIDASE-RXN)
   S-methyl-5'-thioadenosine + H2O → 5-(methylsulfanyl)-D-ribose + adenine  (cytosol)
   Genes: CP000802_1_0163

S-methyl-5'-thioadenosine degradation I
1. MTA/SAH nucleosidase (METHYLTHIOADENOSINE-NUCLEOSIDASE-RXN)
   S-methyl-5'-thioadenosine + H2O → 5-(methylsulfanyl)-D-ribose + adenine  (cytosol)
   Genes: CP000802_1_0163

myo-inositol biosynthesis
1. inositol-1-monophosphatase (MYO-INOSITOL-1OR-4-MONOPHOSPHATASE-RXN)
   H2O + 1D-myo-inositol 3-monophosphate → myo-inositol + phosphate  (cytosol)
   Genes: CP000802_1_2674

N-acetylglucosamine degradation II
1. N-acetylglucosamine kinase (N-ACETYLGLUCOSAMINE-KINASE-RXN)
   N-Acetyl-D-glucosamine + ATP → N-acetyl-D-glucosamine 6-phosphate + H+ + ADP  (cytosol)
   Genes: CP000802_1_1236

peptidoglycan biosynthesis I (meso-diaminopimelate containing)
1. UDP-N-acetylmuramoyl-L-alanyl-D-glutamyl-meso-2,6-diaminopimelyl-D-alanyl-D-alanine:undecaprenyl-phosphate transferase (PHOSNACMURPENTATRANS-RXN)
   UDP-N-acetyl-α-D-muramoyl-L-alanyl-γ-D-glutamyl-meso-2,6-diaminopimeloyl-D-alanyl-D-alanine + di-trans,octa-cis-undecaprenyl phosphate → undecaprenyldiphospho-N-acetylmuramoyl-L-alanyl-γ-D-glutamyl-meso-2,6-diaminopimeloyl-D-alanyl-D-alanine + UMP  (cytosol)
   Genes: CP000802_1_0093
2. UDP-N-acetyl-D-glucosamine:N-acetylmuramoyl-L-alanyl-D-glutamyl-meso-2,6-diaminopimelyl-D-alanyl-D-alanine-diphosphoundecaprenol 4-β-N-acetylglucosaminlytransferase (NACGLCTRANS-RXN)
   undecaprenyldiphospho-N-acetylmuramoyl-L-alanyl-γ-D-glutamyl-meso-2,6-diaminopimeloyl-D-alanyl-D-alanine + UDP-N-acetyl-α-D-glucosamine ⇌ H+ + ditrans,octacis-undecaprenyldiphospho-[(N-acetyl-β-D-glucosaminyl)-(1,4)-]-N-acetyl-α-D-muramoyl-L-alanyl-γ-D-glutamyl-meso-2,6-diaminopimeloyl-D-alanyl-D-alanine + UDP  (cytosol)
   Genes: CP000802_1_0096

NAD phosphorylation and dephosphorylation
1. NAD(+) kinase (NAD-KIN-RXN)
   NAD+ + ATP → H+ + NADP+ + ADP  (cytosol)
   Genes: CP000802_1_2763
2. NAD(P) transhydrogenase (TRANS-RXN0-277)
   NADPH [cytosol] + NAD+ [cytosol] + H+ [cytosol] ⇌ NADP+ [cytosol] + NADH [cytosol] + H+ [extracellular]
   Genes: (CP000802_1_1668) or (CP000802_1_1669)

PWY-8148
1. NAD(+) kinase (NAD-KIN-RXN)
   NAD+ + ATP → H+ + NADP+ + ADP  (cytosol)
   Genes: CP000802_1_2763

mitochondrial NADPH production (yeast)
1. NAD(+) kinase (NAD-KIN-RXN)
   NAD+ + ATP → H+ + NADP+ + ADP  (cytosol)
   Genes: CP000802_1_2763
2. NADH-quinone oxidoreductase (RXN0-5330)
   a ubiquinone + NADH + H+ → an ubiquinol + NAD+  (cytosol)
   Genes: (CP000802_1_2418) or (CP000802_1_2424) or (CP000802_1_2421) or (CP000802_1_2416) or (CP000802_1_2419) or (CP000802_1_2426) or (CP000802_1_2415) or (CP000802_1_2422) or (CP000802_1_2425) or (CP000802_1_2420) or (CP000802_1_2414) or (CP000802_1_2423) or (CP000802_1_2417)

NAD phosphorylation and transhydrogenation
1. NAD(+) kinase (NAD-KIN-RXN)
   NAD+ + ATP → H+ + NADP+ + ADP  (cytosol)
   Genes: CP000802_1_2763
2. NAD(P) transhydrogenase (TRANS-RXN0-277)
   NADPH [cytosol] + NAD+ [cytosol] + H+ [cytosol] ⇌ NADP+ [cytosol] + NADH [cytosol] + H+ [extracellular]
   Genes: (CP000802_1_1668) or (CP000802_1_1669)

aerobic respiration I (cytochrome c)
1. NADH-quinone oxidoreductase (NADH-DEHYDROG-A-RXN)
   5 H+ [cytosol] + a ubiquinone [cytosol] + NADH [cytosol] ⇌ NAD+ [cytosol] + an ubiquinol [cytosol] + 4 H+ [extracellular]
   Genes: (CP000802_1_2418) or (CP000802_1_2421) or (CP000802_1_2416) or (CP000802_1_0356) or (CP000802_1_2419) or (CP000802_1_2426) or (CP000802_1_2415) or (CP000802_1_4449) or (CP000802_1_1227) or (CP000802_1_2420) or (CP000802_1_2414) or (CP000802_1_2423) or (CP000802_1_2417)
2. succinate dehydrogenase (SUCCINATE-DEHYDROGENASE-UBIQUINONE-RXN)
   a ubiquinone + succinate → an ubiquinol + fumarate  (cytosol)
   Genes: (CP000802_1_0767) or (CP000802_1_0770) or (CP000802_1_0769) or (CP000802_1_4397) or (CP000802_1_4396)

NADH to cytochrome bo oxidase electron transfer I
1. NADH-quinone oxidoreductase (NADH-DEHYDROG-A-RXN)
   5 H+ [cytosol] + a ubiquinone [cytosol] + NADH [cytosol] ⇌ NAD+ [cytosol] + an ubiquinol [cytosol] + 4 H+ [extracellular]
   Genes: (CP000802_1_2418) or (CP000802_1_2421) or (CP000802_1_2416) or (CP000802_1_0356) or (CP000802_1_2419) or (CP000802_1_2426) or (CP000802_1_2415) or (CP000802_1_4449) or (CP000802_1_1227) or (CP000802_1_2420) or (CP000802_1_2414) or (CP000802_1_2423) or (CP000802_1_2417)

Fe(II) oxidation
1. NADH-quinone oxidoreductase (NADH-DEHYDROG-A-RXN)
   5 H+ [cytosol] + a ubiquinone [cytosol] + NADH [cytosol] ⇌ NAD+ [cytosol] + an ubiquinol [cytosol] + 4 H+ [extracellular]
   Genes: (CP000802_1_2418) or (CP000802_1_2421) or (CP000802_1_2416) or (CP000802_1_0356) or (CP000802_1_2419) or (CP000802_1_2426) or (CP000802_1_2415) or (CP000802_1_4449) or (CP000802_1_1227) or (CP000802_1_2420) or (CP000802_1_2414) or (CP000802_1_2423) or (CP000802_1_2417)

NADH to cytochrome bd oxidase electron transfer I
1. NADH-quinone oxidoreductase (NADH-DEHYDROG-A-RXN)
   5 H+ [cytosol] + a ubiquinone [cytosol] + NADH [cytosol] ⇌ NAD+ [cytosol] + an ubiquinol [cytosol] + 4 H+ [extracellular]
   Genes: (CP000802_1_2418) or (CP000802_1_2421) or (CP000802_1_2416) or (CP000802_1_0356) or (CP000802_1_2419) or (CP000802_1_2426) or (CP000802_1_2415) or (CP000802_1_4449) or (CP000802_1_1227) or (CP000802_1_2420) or (CP000802_1_2414) or (CP000802_1_2423) or (CP000802_1_2417)
2. cytochrome d ubiquinol oxidase (RXN0-5266)
   2 an ubiquinol [cytosol] + dioxygen [cytosol] + 4 H+ [cytosol] → 2 a ubiquinone [cytosol] + 4 H+ [extracellular] + 2 H2O [cytosol]
   Genes: (CP000802_1_1083) or (CP000802_1_0783) or (CP000802_1_0784) or (CP000802_1_1082)

NAD salvage pathway III (to nicotinamide riboside)
1. NADH pyrophosphatase (NADPYROPHOSPHAT-RXN)
   NAD+ + H2O → AMP + β-nicotinamide D-ribonucleotide + 2 H+  (cytosol)
   Genes: CP000802_1_4231
2. multifunctional protein SurE (RXN-5841)
   β-nicotinamide D-ribonucleotide + H2O → 1-(β-D ribofuranosyl)nicotinamide + phosphate  (cytosol)
   Genes: (CP000802_1_2429) or (CP000802_1_0557) or (CP000802_1_2873) or (CP000802_1_4606)

NAD biosynthesis from 2-amino-3-carboxymuconate semialdehyde
1. nicotinate-nucleotide diphosphorylase (carboxylating) (QUINOPRIBOTRANS-RXN)
   5-phospho-α-D-ribose 1-diphosphate + quinolinate + 2 H+ → CO2 + β-nicotinate D-ribonucleotide + diphosphate  (cytosol)
   Genes: CP000802_1_0113
2. nicotinate (nicotinamide) nucleotide adenylyltransferase (NICONUCADENYLYLTRAN-RXN)
   β-nicotinate D-ribonucleotide + ATP + H+ → nicotinate adenine dinucleotide + diphosphate  (cytosol)
   Genes: CP000802_1_0690

aldoxime degradation
1. pyrazinamidase/nicotinamidase (NICOTINAMID-RXN)
   nicotinamide + H2O → ammonium + nicotinate  (cytosol)
   Genes: CP000802_1_1844

nitrate reduction V (assimilatory)
1. respiratory nitrate reductase (NITRATE-REDUCTASE-NADPH-RXN)
   H+ + nitrate + NADPH → nitrite + NADP+ + H2O  (cytosol)
   Genes: (CP000802_1_2333) or (CP000802_1_1546) or (CP000802_1_1329) or (CP000802_1_1331) or (CP000802_1_1328) or (CP000802_1_1543) or (CP000802_1_1545)
2. nitrite reductase [NAD(P)H] (RXN0-6377)
   nitrite + 3 NAD(P)H + 5 H+ → ammonium + 3 NAD(P)+ + 2 H2O  (cytosol)
   Genes: (CP000802_1_3564) or (CP000802_1_3563)

L-ornithine degradation II (Stickland reaction)
1. ornithine carbamoyltransferase (ORNCARBAMTRANSFER-RXN)
   L-ornithine + carbamoyl phosphate ⇌ H+ + L-citrulline + phosphate  (cytosol)
   Genes: CP000802_1_4509

superpathway of ornithine degradation
1. ornithine decarboxylase, constitutive (ORNDECARBOX-RXN)
   H+ + L-ornithine → CO2 + putrescine  (cytosol)
   Genes: CP000802_1_3123
2. rxn05118 (RXN-6423)
   4-aminobutanal ⇌ 1-pyrroline + H2O  (cytosol)

putrescine biosynthesis III
1. ornithine decarboxylase, constitutive (ORNDECARBOX-RXN)
   H+ + L-ornithine → CO2 + putrescine  (cytosol)
   Genes: CP000802_1_3123

syringate degradation
1. malate dehydrogenase (oxaloacetate-decarboxylating) (NADP(+)) (OXALODECARB-RXN)
   oxaloacetate + H+ → pyruvate + CO2  (cytosol)
   Genes: (CP000802_1_1557) or (CP000802_1_2581)

protocatechuate degradation I (meta-cleavage pathway)
1. L-serine ammonia-lyase (RXN-2464)
   2-hydroxy-4-oxobutane-1,2,4-tricarboxylate ⇌ pyruvate + oxaloacetate  (cytosol)
   Genes: CP000802_1_3299
2. malate dehydrogenase (oxaloacetate-decarboxylating) (NADP(+)) (OXALODECARB-RXN)
   oxaloacetate + H+ → pyruvate + CO2  (cytosol)
   Genes: (CP000802_1_1557) or (CP000802_1_2581)

methylgallate degradation
1. L-serine ammonia-lyase (RXN-2464)
   2-hydroxy-4-oxobutane-1,2,4-tricarboxylate ⇌ pyruvate + oxaloacetate  (cytosol)
   Genes: CP000802_1_3299
2. malate dehydrogenase (oxaloacetate-decarboxylating) (NADP(+)) (OXALODECARB-RXN)
   oxaloacetate + H+ → pyruvate + CO2  (cytosol)
   Genes: (CP000802_1_1557) or (CP000802_1_2581)

chloramphenicol biosynthesis
1. aminodeoxychorismate synthase (PABASYN-RXN)
   chorismate + L-glutamine ⇌ 4-amino-4-deoxychorismate + L-glutamate  (cytosol)
   Genes: (CP000802_1_3559) or (CP000802_1_3636) or (CP000802_1_1894)

superpathway of coenzyme A biosynthesis III (mammals)
1. pantothenate kinase (PANTOTHENATE-KIN-RXN)
   (R)-pantothenate + ATP → H+ + (R)-4'-phosphopantothenate + ADP  (cytosol)
   Genes: CP000802_1_4208

phosphopantothenate biosynthesis II
1. pantothenate kinase (PANTOTHENATE-KIN-RXN)
   (R)-pantothenate + ATP → H+ + (R)-4'-phosphopantothenate + ADP  (cytosol)
   Genes: CP000802_1_4208

CO2 fixation into oxaloacetate (anaplerotic)
1. phosphoenolpyruvate carboxylase (PEPCARBOX-RXN)
   phosphoenolpyruvate + hydrogencarbonate → phosphate + oxaloacetate  (cytosol)
   Genes: CP000802_1_4189
2. carbonic anhydrase (RXN0-5224)
   hydrogencarbonate + H+ ⇌ CO2 + H2O  (cytosol)
   Genes: (CP000802_1_0130) or (CP000802_1_0404)

Methanobacterium thermoautotrophicum biosynthetic metabolism
1. phosphoenolpyruvate carboxylase (PEPCARBOX-RXN)
   phosphoenolpyruvate + hydrogencarbonate → phosphate + oxaloacetate  (cytosol)
   Genes: CP000802_1_4189

sucrose biosynthesis III
1. glucose-6-phosphate isomerase (PGLUCISOM-RXN)
   D-glucopyranose 6-phosphate ⇌ β-D-fructofuranose 6-phosphate  (cytosol)
   Genes: CP000802_1_4264

D-sorbitol biosynthesis I
1. glucose-6-phosphate isomerase (PGLUCISOM-RXN)
   D-glucopyranose 6-phosphate ⇌ β-D-fructofuranose 6-phosphate  (cytosol)
   Genes: CP000802_1_4264

sucrose degradation IV (sucrose phosphorylase)
1. phosphoglucomutase, alpha-D-glucose phosphate-specific (PHOSPHOGLUCMUT-RXN)
   α-D-glucopyranose 1-phosphate ⇌ D-glucopyranose 6-phosphate  (cytosol)
   Genes: CP000802_1_0733
2. glucose-6-phosphate isomerase (PGLUCISOM-RXN)
   D-glucopyranose 6-phosphate ⇌ β-D-fructofuranose 6-phosphate  (cytosol)
   Genes: CP000802_1_4264

chitin biosynthesis
1. phosphoglucomutase, alpha-D-glucose phosphate-specific (PHOSPHOGLUCMUT-RXN)
   α-D-glucopyranose 1-phosphate ⇌ D-glucopyranose 6-phosphate  (cytosol)
   Genes: CP000802_1_0733
2. glucose-6-phosphate isomerase (PGLUCISOM-RXN)
   D-glucopyranose 6-phosphate ⇌ β-D-fructofuranose 6-phosphate  (cytosol)
   Genes: CP000802_1_4264

L-cysteine biosynthesis IX (Trichomonas vaginalis)
1. phosphoglycerate dehydrogenase (PGLYCDEHYDROG-RXN)
   3-phospho-D-glycerate + NAD+ ⇌ H+ + 3-phosphooxypyruvate + NADH  (cytosol)
   Genes: CP000802_1_3068
2. leucyl/phenylalanyl-tRNA--protein transferase (PSERTRANSAM-RXN)
   O-phospho-L-serine + 2-oxoglutarate ⇌ L-glutamate + 3-phosphooxypyruvate  (cytosol)
   Genes: (CP000802_1_0986) or (CP000802_1_1010)

phosphatidylglycerol biosynthesis II (non-plastidic)
1. CDP-diacylglycerol--glycerol-3-phosphate 3-phosphatidyltransferase (PHOSPHAGLYPSYN-RXN)
   a CDP-diacylglycerol + sn-glycerol 3-phosphate → CMP + 1-(3-sn-phosphatidyl)-sn-glycerol 3-phosphate + H+  (cytosol)
   Genes: CP000802_1_2005
2. phosphatidylglycerophosphatase A (PGPPHOSPHA-RXN)
   1-(3-sn-phosphatidyl)-sn-glycerol 3-phosphate + H2O → an L-1-phosphatidyl-sn-glycerol + phosphate  (cytosol)
   Genes: (CP000802_1_1382) or (CP000802_1_0488)

cardiolipin biosynthesis I
1. CDP-diacylglycerol--glycerol-3-phosphate 3-phosphatidyltransferase (PHOSPHAGLYPSYN-RXN)
   a CDP-diacylglycerol + sn-glycerol 3-phosphate → CMP + 1-(3-sn-phosphatidyl)-sn-glycerol 3-phosphate + H+  (cytosol)
   Genes: CP000802_1_2005
2. phosphatidylglycerophosphatase A (PGPPHOSPHA-RXN)
   1-(3-sn-phosphatidyl)-sn-glycerol 3-phosphate + H2O → an L-1-phosphatidyl-sn-glycerol + phosphate  (cytosol)
   Genes: (CP000802_1_1382) or (CP000802_1_0488)

phosphatidylglycerol biosynthesis I (plastidic)
1. CDP-diacylglycerol--glycerol-3-phosphate 3-phosphatidyltransferase (PHOSPHAGLYPSYN-RXN)
   a CDP-diacylglycerol + sn-glycerol 3-phosphate → CMP + 1-(3-sn-phosphatidyl)-sn-glycerol 3-phosphate + H+  (cytosol)
   Genes: CP000802_1_2005
2. phosphatidylglycerophosphatase A (PGPPHOSPHA-RXN)
   1-(3-sn-phosphatidyl)-sn-glycerol 3-phosphate + H2O → an L-1-phosphatidyl-sn-glycerol + phosphate  (cytosol)
   Genes: (CP000802_1_1382) or (CP000802_1_0488)

cardiolipin biosynthesis II
1. CDP-diacylglycerol--glycerol-3-phosphate 3-phosphatidyltransferase (PHOSPHAGLYPSYN-RXN)
   a CDP-diacylglycerol + sn-glycerol 3-phosphate → CMP + 1-(3-sn-phosphatidyl)-sn-glycerol 3-phosphate + H+  (cytosol)
   Genes: CP000802_1_2005
2. phosphatidylglycerophosphatase A (PGPPHOSPHA-RXN)
   1-(3-sn-phosphatidyl)-sn-glycerol 3-phosphate + H2O → an L-1-phosphatidyl-sn-glycerol + phosphate  (cytosol)
   Genes: (CP000802_1_1382) or (CP000802_1_0488)

cardiolipin biosynthesis III
1. CDP-diacylglycerol--glycerol-3-phosphate 3-phosphatidyltransferase (PHOSPHAGLYPSYN-RXN)
   a CDP-diacylglycerol + sn-glycerol 3-phosphate → CMP + 1-(3-sn-phosphatidyl)-sn-glycerol 3-phosphate + H+  (cytosol)
   Genes: CP000802_1_2005
2. phosphatidylglycerophosphatase A (PGPPHOSPHA-RXN)
   1-(3-sn-phosphatidyl)-sn-glycerol 3-phosphate + H2O → an L-1-phosphatidyl-sn-glycerol + phosphate  (cytosol)
   Genes: (CP000802_1_1382) or (CP000802_1_0488)

phenylethanol degradation
1. phenylacetaldehyde dehydrogenase (PHENDEHYD-RXN)
   phenylacetaldehyde + H2O + NAD+ ⇌ phenylacetate + NADH + 2 H+  (cytosol)
   Genes: CP000802_1_1467

L-phenylalanine degradation II (anaerobic)
1. phenylacetaldehyde dehydrogenase (PHENDEHYD-RXN)
   phenylacetaldehyde + H2O + NAD+ ⇌ phenylacetate + NADH + 2 H+  (cytosol)
   Genes: CP000802_1_1467
2. aspartate transaminase (RXN-10814)
   L-phenylalanine + 2-oxoglutarate ⇌ 3-phenyl-2-oxopropanoate + L-glutamate  (cytosol)
   Genes: (CP000802_1_1032) or (CP000802_1_4294)

phenylethylamine degradation II
1. phenylacetaldehyde dehydrogenase (PHENDEHYD-RXN)
   phenylacetaldehyde + H2O + NAD+ ⇌ phenylacetate + NADH + 2 H+  (cytosol)
   Genes: CP000802_1_1467

phenylethylamine degradation I
1. phenylacetaldehyde dehydrogenase (PHENDEHYD-RXN)
   phenylacetaldehyde + H2O + NAD+ ⇌ phenylacetate + NADH + 2 H+  (cytosol)
   Genes: CP000802_1_1467

styrene degradation
1. phenylacetaldehyde dehydrogenase (PHENDEHYD-RXN)
   phenylacetaldehyde + H2O + NAD+ ⇌ phenylacetate + NADH + 2 H+  (cytosol)
   Genes: CP000802_1_1467

sulfoacetaldehyde degradation I
1. phosphate acetyltransferase (PHOSACETYLTRANS-RXN)
   phosphate + acetyl-CoA ⇌ acetyl phosphate + CoA  (cytosol)
   Genes: (CP000802_1_2680) or (CP000802_1_2436) or (CP000802_1_2576)

sulfolactate degradation II
1. phosphate acetyltransferase (PHOSACETYLTRANS-RXN)
   phosphate + acetyl-CoA ⇌ acetyl phosphate + CoA  (cytosol)
   Genes: (CP000802_1_2680) or (CP000802_1_2436) or (CP000802_1_2576)

phosphatidylethanolamine biosynthesis I
1. CDP-diacylglycerol--serine O-phosphatidyltransferase (PHOSPHASERSYN-RXN)
   a CDP-diacylglycerol + L-serine → CMP + a 3-sn-phosphatidyl-L-serine + H+  (cytosol)
   Genes: CP000802_1_2733
2. phosphatidylserine decarboxylase (PHOSPHASERDECARB-RXN)
   a 3-sn-phosphatidyl-L-serine + H+ → an L-1-phosphatidylethanolamine + CO2  (cytosol)
   Genes: CP000802_1_4401

superpathway of phospholipid biosynthesis II (plants)
1. CDP-diacylglycerol--serine O-phosphatidyltransferase (PHOSPHASERSYN-RXN)
   a CDP-diacylglycerol + L-serine → CMP + a 3-sn-phosphatidyl-L-serine + H+  (cytosol)
   Genes: CP000802_1_2733

starch degradation III
1. phosphoglucomutase, alpha-D-glucose phosphate-specific (PHOSPHOGLUCMUT-RXN)
   α-D-glucopyranose 1-phosphate ⇌ D-glucopyranose 6-phosphate  (cytosol)
   Genes: CP000802_1_0733

CDP-6-deoxy-D-gulose biosynthesis
1. phosphoglucomutase, alpha-D-glucose phosphate-specific (PHOSPHOGLUCMUT-RXN)
   α-D-glucopyranose 1-phosphate ⇌ D-glucopyranose 6-phosphate  (cytosol)
   Genes: CP000802_1_0733

streptomycin biosynthesis
1. phosphoglucomutase, alpha-D-glucose phosphate-specific (PHOSPHOGLUCMUT-RXN)
   α-D-glucopyranose 1-phosphate ⇌ D-glucopyranose 6-phosphate  (cytosol)
   Genes: CP000802_1_0733

starch degradation V
1. phosphoglucomutase, alpha-D-glucose phosphate-specific (PHOSPHOGLUCMUT-RXN)
   α-D-glucopyranose 1-phosphate ⇌ D-glucopyranose 6-phosphate  (cytosol)
   Genes: CP000802_1_0733
2. 4-α-glucosyltransferase (RXN-12193)
   a maltodextrin + D-glucopyranose ⇌ a maltodextrin + maltose  (cytosol)
   Genes: CP000802_1_3616

phospholipases
1. phospholipase A1 (PHOSPHOLIPASE-A1-RXN)
   a phosphatidylcholine + H2O → a 2-acyl-sn-glycero-3-phosphocholine + a fatty acid + H+  (cytosol)
   Genes: CP000802_1_4045
2. phospholipase, patatin family (PHOSPHOLIPASE-A2-RXN)
   a phosphatidylcholine + H2O → a 1-acyl-sn-glycero-3-phosphocholine + a fatty acid + H+  (cytosol)
   Genes: (CP000802_1_4610) or (CP000802_1_1336) or (CP000802_1_4045)

L-phenylalanine biosynthesis III (cytosolic, plants)
1. chorismate mutase/prephenate dehydratase (PREPHENATEDEHYDRAT-RXN)
   H+ + prephenate ⇌ 3-phenyl-2-oxopropanoate + H2O + CO2  (cytosol)
   Genes: CP000802_1_2746
2. aromatic-amino-acid transaminase (RXN-15200)
   L-tyrosine + 3-phenyl-2-oxopropanoate ⇌ 3-(4-hydroxyphenyl)pyruvate + L-phenylalanine  (cytosol)
   Genes: CP000802_1_4294

3-dimethylallyl-4-hydroxybenzoate biosynthesis
1. chorismate mutase/prephenate dehydrogenase (PREPHENATEDEHYDROG-RXN)
   prephenate + NAD+ → 3-(4-hydroxyphenyl)pyruvate + CO2 + NADH  (cytosol)
   Genes: CP000802_1_2747

glutathione-glutaredoxin redox reactions
1. glutaredoxin reductase (glutathione) (PRODISULFREDUCT-A-RXN)
   2 glutathione + an oxidized glutaredoxin → glutathione disulfide + a glutaredoxin dithiol  (cytosol)
2. glutaredoxin (RXN0-7271)
   a protein with a disulfide bond + a glutaredoxin dithiol → a protein with reduced L-cysteine residues + an oxidized glutaredoxin  (cytosol)
   Genes: (CP000802_1_3824) or (CP000802_1_0949)

beta-alanine biosynthesis II
1. propionate--CoA ligase (PROPIONATE--COA-LIGASE-RXN)
   CoA + propanoate + ATP → propanoyl-CoA + diphosphate + AMP  (cytosol)
   Genes: CP000802_1_0400

(S)-propane-1,2-diol degradation
1. propionate kinase (PROPKIN-RXN)
   propanoate + ATP ⇌ propanoyl phosphate + ADP  (cytosol)
   Genes: (CP000802_1_2435) or (CP000802_1_3302)

PRPP biosynthesis
1. ribose-phosphate pyrophosphokinase (PRPPSYN-RXN)
   ATP + D-ribose 5-phosphate ⇌ H+ + AMP + 5-phospho-α-D-ribose 1-diphosphate  (cytosol)
   Genes: CP000802_1_1306

4-amino-2-methyl-5-diphosphomethylpyrimidine biosynthesis
1. phosphomethylpyrimidine kinase (PYRIMSYN3-RXN)
   4-amino-2-methyl-5-(phosphooxymethyl)pyrimidine + ATP → 4-amino-2-methyl-5-(diphosphooxymethyl)pyrimidine + ADP  (cytosol)
   Genes: CP000802_1_2229

hydroxymethylpyrimidine salvage
1. phosphomethylpyrimidine kinase (PYRIMSYN3-RXN)
   4-amino-2-methyl-5-(phosphooxymethyl)pyrimidine + ATP → 4-amino-2-methyl-5-(diphosphooxymethyl)pyrimidine + ADP  (cytosol)
   Genes: CP000802_1_2229

L-arginine degradation VI (arginase 2 pathway)
1. pyrroline-5-carboxylate reductase (PYRROLINECARBREDUCT-RXN)
   (S)-1-pyrroline-5-carboxylate + NAD(P)H + 2 H+ → L-proline + NAD(P)+  (cytosol)
   Genes: CP000802_1_0453
2. L-glutamate 5-semialdehyde dehydratase (spontaneous) (SPONTPRO-RXN)
   H+ + H2O + (S)-1-pyrroline-5-carboxylate ⇌ L-glutamate-5-semialdehyde  (cytosol)